Cardiolipin Biosynthesis CL(20:5(5Z,8Z,11Z,14Z,17Z)/14:0/20:3(11Z,14Z,17Z)/18:1(9Z)) (SMP0229466)

Organism: Homo sapiens
Category: Metabolic

Summary
Cardiolipin (CL) is an important component of the inner mitochondrial membrane where it constitutes about 20% of the total lipid composition. It is essential for the optimal function of numerous enzymes that are involved in mitochondrial energy metabolism (Wikipedia). Cardiolipin biosynthesis occurs mainly in the mitochondria, but there also exists an alternative synthesis route for CDP-diacylglycerol that takes place in the endoplasmic reticulum. This second route may supplement this pathway. All membrane-localized enzymes are coloured dark green in the image. First, dihydroxyacetone phosphate (or glycerone phosphate) from glycolysis is used by the cytosolic enzyme glycerol-3-phosphate dehydrogenase [NAD(+)] to synthesize sn-glycerol 3-phosphate. Second, the mitochondrial outer membrane enzyme glycerol-3-phosphate acyltransferase esterifies an acyl-group to the sn-1 position of sn-glycerol 3-phosphate to form 1-acyl-sn-glycerol 3-phosphate (lysophosphatidic acid or LPA). Third, the enzyme 1-acyl-sn-glycerol-3-phosphate acyltransferase converts LPA into phosphatidic acid (PA or 1,2-diacyl-sn-glycerol 3-phosphate) by esterifying an acyl-group to the sn-2 position of the glycerol backbone. PA is then transferred to the inner mitochondrial membrane to continue cardiolipin synthesis. Fourth, magnesium-dependent phosphatidate cytidylyltransferase catalyzes the conversion of PA into CDP-diacylglycerol. Fifth, CDP-diacylglycerol--glycerol-3-phosphate 3-phosphatidyltransferase synthesizes phosphatidylglycerophosphate (PGP). Sixth, phosphatidylglycerophosphatase and protein-tyrosine phosphatase dephosphorylates PGP to form phosphatidylglycerol (PG). Last, cardiolipin synthase catalyzes the synthesis of cardiolipin by transferring a phosphatidyl group from a second CDP-diacylglycerol to PG. It requires a divalent metal cation cofactor.

Reactions among these elements
1. Dihydroxyacetone phosphate + NADH => Glycerol 3-phosphate + NAD; catalyst: Glycerol-3-phosphate dehydrogenase [NAD(+)], cytoplasmic (GPD1)
2. Eicosapentaenoyl-CoA + Glycerol 3-phosphate => Coenzyme A + LysoPA(20:5(5Z,8Z,11Z,14Z,17Z)/0:0); catalyst: Glycerol-3-phosphate acyltransferase (GPAM)

Proteins
Glycerol-3-phosphate dehydrogenase [NAD(+)], cytoplasmic (GPD1, P21695); 1-Acyl-sn-glycerol-3-phosphate acyltransferase epsilon (AGPAT5, Q9NUQ2); Phosphatidate cytidylyltransferase 2 (CDS2, O95674); CDP-diacylglycerol--glycerol-3-phosphate 3-phosphatidyltransferase, mitochondrial (PGS1, Q32NB8); Phosphatidylglycerophosphatase and protein-tyrosine phosphatase 1 (PTPMT1, Q8WUK0); Cardiolipin synthase (CRLS1, Q9UJA2); Glycerol-3-phosphate acyltransferase

Genes in the diagram
GPAM

Metabolites
Coenzyme A; Cytidine monophosphate; Cytidine triphosphate; Dihydroxyacetone phosphate; Eicosapentaenoyl-CoA; Glycerol 3-phosphate; Hydrogen Ion; LysoPA(20:5(5Z,8Z,11Z,14Z,17Z)/0:0); NAD; NADH; PA(20:5(5Z,8Z,11Z,14Z,17Z)/14:0); PG(16:0/16:0); Phosphate; Pyrophosphate; Tetradecanoyl-CoA ; Water

References
PMID 16678169, PMID 21173190, PMID 22409430, PMID 18238778, PMID 24549054, PMID 7772607, PMID 14702039, PMID 17974005